One subsystem of 1515746.3 (emmamglass/ProbioticsAndWomensHealth), a genome-scale metabolic model of Shewanella mangrovi: 3 reactions and 2 genes.
The model file names no subsystems; reactions are grouped by the subsystem or pathway that their identifiers have in BiGG, VMH, KEGG or MetaCyc, so a group may be only a fragment of its pathway.
The model names genes by KEGG entries, such as tci:A7K98_17375. These are probably homologs, not this organism's own genes.

1. rxn07804, EC 1.-.-.-
   Trinitrotoluene + 2 NADPH + 2 H+ <=> 4-Hydroxylamino-2,6-dinitrotoluene + H2O + 2 NADP  (cytosol)
   Genes: tci:A7K98_17375 or care:LT85_0244

2. rxn07807, EC 1.-.-.-
   2 NADH + 2 H+ + Trinitrotoluene <=> H2O + 2 NAD + 4-Hydroxylamino-2,6-dinitrotoluene  (cytosol)
   Genes: tci:A7K98_17375 or care:LT85_0244

3. rxn07832, EC 1.-.-.-
   2 NADH + 2 H+ + Trinitrotoluene <=> 2-Hydroxylamino-4,6-dinitrotoluene + H2O + 2 NAD  (cytosol)
   Genes: tci:A7K98_17375 or care:LT85_0244

Genes: tci:A7K98_17375, care:LT85_0244

Subsystem: Nitrotoluene degradation